Transport in Bacillus cereus ATCC 14579
Subsystem of KBase model GCF_000007825.1, a genome-scale metabolic model of Bacillus cereus ATCC 14579. It holds 80 reactions and 135 genes.
The model file names no subsystems; reactions are grouped by the subsystem or pathway that their identifiers have in BiGG, VMH, KEGG or MetaCyc, so a group may be only a fragment of its pathway.

- H2O [cytosol] + ATP [cytosol] + L-methionine R-oxide [extracellular space] → ADP [cytosol] + Phosphate [cytosol] + H+ [cytosol] + L-methionine R-oxide [cytosol]. L-methionine R-oxide transport via ABC system, encoded by BC4985 and BC4984 and BC0347 and BC0198 and BC0348 and BC4986 and BC0196.
- H2O [cytosol] + ATP [cytosol] + Pb [cytosol] → ADP [cytosol] + Phosphate [cytosol] + H+ [cytosol] + Pb [extracellular space]. Lead (Pb+2) ABC transporter, encoded by BC0453 and BC3730.
- Glycine [extracellular space] + H+ [extracellular space] ⇌ Glycine [cytosol] + H+ [cytosol]. glycine transport in/out via proton symport (EC 2.A.3.1.-), encoded by BC0688.
- H+ [extracellular space] + ARSENOBETAINE [extracellular space] ⇌ H+ [cytosol] + ARSENOBETAINE [cytosol]. arsenobetaine transport in via proton symport, encoded by BC5238 and BC0555.
- H2O [cytosol] + ATP [cytosol] + L-alanylglycine [extracellular space] → ADP [cytosol] + Phosphate [cytosol] + H+ [cytosol] + L-alanylglycine [cytosol]. oligopeptide-transporting ATPase (EC 3.6.3.23, 3.A.1.5.-), encoded by (BC0911 and BC1183 and BC0210 and BC0245) or (BC2327 and BC0819 and BC2221 and BC0909 and BC0208 and BC0243 and BC1181) or (BC0244 and BC0910 and BC1182 and BC0209) or (BC2884 and BC1185 and BC0859 and BC0211 and BC3586 and BC1179 and BC3584 and BC3585 and BC0907 and BC0215 and BC0216 and BC2848 and BC1794 and BC2026 and BC0241).
- H2O [cytosol] + ATP [cytosol] + ala-L-Thr-L [extracellular space] → ADP [cytosol] + Phosphate [cytosol] + H+ [cytosol] + ala-L-Thr-L [cytosol]. Dipeptide transport via ABC system (ala-thr) (EC 3.A.1.5.-), encoded by (BC0911 and BC0210 and BC0245 and BC1183) or (BC2327 and BC0819 and BC2221 and BC0909 and BC0208 and BC0243 and BC1181) or (BC0244 and BC0910 and BC1182 and BC0209) or (BC2884 and BC1185 and BC0859 and BC0211 and BC3586 and BC3585 and BC1179 and BC3584 and BC0907 and BC0216 and BC0215 and BC2848 and BC1794 and BC2026 and BC0241).
- PPi [cytosol] + H+ [cytosol] → PPi [extracellular space] + H+ [extracellular space]. phosphate ABC transporter permease protein, encoded by BC1453.
- H2O [cytosol] + ATP [cytosol] + ala-L-glu-L [extracellular space] → ADP [cytosol] + Phosphate [cytosol] + H+ [cytosol] + ala-L-glu-L [cytosol]. Dipeptide transport via ABC system (ala-glu) (EC 3.A.1.5.-), encoded by (BC1183 and BC0210 and BC0911 and BC0245) or (BC2327 and BC0819 and BC2221 and BC0909 and BC0208 and BC0243 and BC1181) or (BC0244 and BC0910 and BC1182 and BC0209) or (BC2884 and BC1185 and BC0859 and BC0211 and BC3586 and BC3585 and BC3584 and BC1179 and BC0907 and BC0216 and BC0215 and BC2848 and BC1794 and BC2026 and BC0241).
- Phosphoenolpyruvate [cytosol] + Salicin [extracellular space] ⇌ Pyruvate [cytosol] + Salicin-6P [cytosol]. salicin transport via PEP:Pyr PTS, encoded by BC4048.
- 0.5 O2 [cytosol] + 4 H+ [cytosol] + mql7 [cytosol] → H2O [cytosol] + 4 H+ [extracellular space] + Menaquinone 7 [cytosol]. menauinol oxidase (7:2 protons), encoded by BC0696 and BC0697 and BC0695 and BC0698.
- H+ [cytosol] + 2 Cytochrome c3+ [cytosol] + mql7 [cytosol] ⇌ 3 H+ [extracellular space] + 2 Cytochrome c2+ [cytosol] + Menaquinone 7 [cytosol]. cytochrome-c reductase (menaquinol 7: 3 protons) (EC 1.10.2.2), encoded by BC1523 and BC1524 and BC1522.
- 0.5 O2 [cytosol] + 6 H+ [cytosol] + 2 Cytochrome c2+ [cytosol] ⇌ H2O [cytosol] + 4 H+ [extracellular space] + 2 Cytochrome c3+ [cytosol]. cytochrome-c oxidase (H+/e- = 2) (EC 1.9.3.1), encoded by BC3942 and BC3943 and BC3941 and BC3944.
- H+ [extracellular space] + Glycerol-3-phosphate [extracellular space] ⇌ H+ [cytosol] + Glycerol-3-phosphate [cytosol]. glycerol-3-phosphate transport in via proton symport, encoded by BC0656.
- H+ [extracellular space] + L-Leucine [extracellular space] ⇌ H+ [cytosol] + L-Leucine [cytosol]. Branched chain amino acid:H+ symporter (Leucine), encoded by BC0685 and BC4550 and BC0820 and BC1441 and BC2047 and BC1836.
- H2O [cytosol] + ATP [cytosol] + Cys-Gly [extracellular space] → ADP [cytosol] + Phosphate [cytosol] + H+ [cytosol] + Cys-Gly [cytosol]. oligopeptide-transporting ATPase (EC 3.6.3.23, 3.A.1.5.-), encoded by (BC1183 and BC0210 and BC0911 and BC0245) or (BC2327 and BC0819 and BC2221 and BC0909 and BC0208 and BC0243 and BC1181) or (BC0244 and BC0910 and BC1182 and BC0209) or (BC2884 and BC1185 and BC0859 and BC0211 and BC3586 and BC1179 and BC3584 and BC3585 and BC0907 and BC0215 and BC0216 and BC2848 and BC1794 and BC2026 and BC0241).
- (R)-3-Hydroxybutanoate [extracellular space] ⇌ (R)-3-Hydroxybutanoate [cytosol]. transport of (r)-3-hydroxybutanoate [extraorganism-cytosol](passive), encoded by BC2175.
- NH3 [extracellular space] ⇌ NH3 [cytosol]. Ammonia transport via diffusion, encoded by BC1156.
- H2O [cytosol] + ATP [cytosol] + hexanesulfonate [extracellular space] → ADP [cytosol] + Phosphate [cytosol] + H+ [cytosol] + hexanesulfonate [cytosol]. hexanesulfonate transport via ABC system, encoded by BC2911 and BC2910 and BC2912.
- H2O [cytosol] + ATP [cytosol] + Gly-Met [extracellular space] → ADP [cytosol] + Phosphate [cytosol] + H+ [cytosol] + Gly-Met [cytosol]. oligopeptide-transporting ATPase (EC 3.6.3.23, 3.A.1.5.-), encoded by (BC0911 and BC0210 and BC0245 and BC1183) or (BC2327 and BC0819 and BC2221 and BC0909 and BC0208 and BC0243 and BC1181) or (BC0244 and BC0910 and BC1182 and BC0209) or (BC2884 and BC1185 and BC0859 and BC0211 and BC3586 and BC1179 and BC3584 and BC3585 and BC0907 and BC0215 and BC0216 and BC2848 and BC1794 and BC2026 and BC0241).
- H+ [extracellular space] + GABA [extracellular space] ⇌ H+ [cytosol] + GABA [cytosol]. Proline-specific permease, encoded by BC3724.
- 0.5 O2 [cytosol] + 2.5 H+ [cytosol] + Ubiquinol-8 [cytosol] → H2O [cytosol] + 2.5 H+ [extracellular space] + Ubiquinone-8 [cytosol]. cytochrome oxidase bo3 (ubiquinol-8: 2.5 protons), encoded by (BC5224 and BC4793 and BC3979 and BC1939 and BC5225 and BC1938 and BC4792) or BC4518 or (BC1940 and BC1941).
- H2O [cytosol] + ATP [cytosol] + ala-L-asp-L [extracellular space] → ADP [cytosol] + Phosphate [cytosol] + H+ [cytosol] + ala-L-asp-L [cytosol]. oligopeptide-transporting ATPase (EC 3.6.3.23, 3.A.1.5.-), encoded by (BC0911 and BC1183 and BC0210 and BC0245) or (BC2327 and BC0819 and BC2221 and BC0909 and BC0208 and BC0243 and BC1181) or (BC0244 and BC0910 and BC1182 and BC0209) or (BC2884 and BC1185 and BC0859 and BC0211 and BC3586 and BC1179 and BC3584 and BC3585 and BC0907 and BC0215 and BC0216 and BC2848 and BC1794 and BC2026 and BC0241).
- H+ [extracellular space] + L-Isoleucine [extracellular space] ⇌ H+ [cytosol] + L-Isoleucine [cytosol]. Branched chain amino acid:H+ symporter (Isoleucine), encoded by BC0685 and BC4550 and BC2047 and BC0820 and BC1441 and BC1836.
- H2O [cytosol] + ATP [cytosol] + Gly-Phe [extracellular space] → ADP [cytosol] + Phosphate [cytosol] + H+ [cytosol] + Gly-Phe [cytosol]. Gly-Phe ABC transporters (EC 3.A.1.5.-), encoded by (BC1183 and BC0210 and BC0911 and BC0245) or (BC2327 and BC0819 and BC2221 and BC0909 and BC0208 and BC0243 and BC1181) or (BC0244 and BC0910 and BC1182 and BC0209) or (BC2884 and BC1185 and BC0859 and BC0211 and BC3586 and BC1179 and BC3584 and BC3585 and BC0907 and BC0215 and BC0216 and BC2848 and BC1794 and BC2026 and BC0241).
- H+ [extracellular space] + D-Serine [extracellular space] ⇌ H+ [cytosol] + D-Serine [cytosol]. D-serine transport via proton symport (EC 2.A.3.1.-), encoded by BC0688.
- L-Arginine [extracellular space] + H+ [extracellular space] ⇌ L-Arginine [cytosol] + H+ [cytosol]. ARGt2, encoded by BC2980 and BC0643 and BC0699.
- L-Serine [extracellular space] + H+ [extracellular space] ⇌ L-Serine [cytosol] + H+ [cytosol]. SERt2 (EC 2.A.42.-.-), encoded by BC0688 or (BC3189 and BC3398).
- H2O [cytosol] + ATP [cytosol] + Ferrichrome [extracellular space] → ADP [cytosol] + Phosphate [cytosol] + H+ [cytosol] + Ferrichrome [cytosol]. ferrichrome transport via ABC system, encoded by BC0381 and BC5382 and BC3467.
- L-Aspartate [extracellular space] + H+ [extracellular space] ⇌ L-Aspartate [cytosol] + H+ [cytosol]. Aspartate-H+ symport, encoded by BC1739 and BC1432.
- H2O [cytosol] + ATP [cytosol] + Butyro-betaine [extracellular space] → ADP [cytosol] + Phosphate [cytosol] + H+ [cytosol] + Butyro-betaine [cytosol]. Butyro-betaine ABC transport, encoded by BC2232 and BC2790 and BC2792 and BC2791 and BC2233.
- H2O [cytosol] + ATP [cytosol] + Gly-Cys [extracellular space] → ADP [cytosol] + Phosphate [cytosol] + H+ [cytosol] + Gly-Cys [cytosol]. Gly-Cys ABC transporters (EC 3.A.1.5.-), encoded by (BC0911 and BC1183 and BC0210 and BC0245) or (BC2327 and BC0819 and BC2221 and BC0909 and BC0208 and BC0243 and BC1181) or (BC0244 and BC0910 and BC1182 and BC0209) or (BC2884 and BC1185 and BC0859 and BC0211 and BC3586 and BC3585 and BC1179 and BC3584 and BC0907 and BC0216 and BC0215 and BC2848 and BC1794 and BC2026 and BC0241).
- H+ [extracellular space] + XAN [extracellular space] ⇌ H+ [cytosol] + XAN [cytosol]. Xanthine ion-coupled transport (EC 2.A.40.-.-), encoded by BC5093 and BC1570 and BC4502.
- H2O [cytosol] + ATP [cytosol] + Gly-Gln [extracellular space] → ADP [cytosol] + Phosphate [cytosol] + H+ [cytosol] + Gly-Gln [cytosol]. oligopeptide-transporting ATPase (EC 3.6.3.23, 3.A.1.5.-), encoded by (BC0911 and BC1183 and BC0210 and BC0245) or (BC2327 and BC0819 and BC2221 and BC0909 and BC0208 and BC0243 and BC1181) or (BC0244 and BC0910 and BC1182 and BC0209) or (BC2884 and BC1185 and BC0859 and BC0211 and BC3586 and BC1179 and BC3584 and BC3585 and BC0907 and BC0215 and BC0216 and BC2848 and BC1794 and BC2026 and BC0241).
- H+ [extracellular space] + Riboflavin [extracellular space] ⇌ H+ [cytosol] + Riboflavin [cytosol]. riboflavin transport in via proton symport, encoded by BC1482.
- H2O [cytosol] + ATP [cytosol] + 2 Citrate [extracellular space] + fe3 [extracellular space] → ADP [cytosol] + Phosphate [cytosol] + H+ [cytosol] + 2 Citrate [cytosol] + fe3 [cytosol]. iron (III) dicitrate transport via ABC system, encoded by BC2208 and BC3466.
- H+ [extracellular space] + D-Alanine [extracellular space] ⇌ H+ [cytosol] + D-Alanine [cytosol]. D-alanine transport via proton symport (EC 2.A.3.1.-), encoded by BC0688 or BC0688.
- L-Glutamine [extracellular space] + Na+ [extracellular space] ⇌ L-Glutamine [cytosol] + Na+ [cytosol]. Na+ Glutamine symporter, encoded by BC3116.
- H2O [cytosol] + ATP [cytosol] + Thyminose [extracellular space] → ADP [cytosol] + Phosphate [cytosol] + H+ [cytosol] + Thyminose [cytosol]. monosaccharide-transporting ATPase (EC 3.6.3.17), encoded by BC0661 and BC0663 and BC0767 and BC0662 and BC0766.
- Arsenate [cytosol] → Arsenate [extracellular space]. Arsenate transporter, encoded by BC5226 and BC3463 and BC4911.
- Phosphate [cytosol] + H+ [cytosol] → Phosphate [extracellular space] + H+ [extracellular space]. Inorganic phosphate transporter (EC 2.A.20.-.-), encoded by BC1453.
- L-Alanine [extracellular space] + Na+ [extracellular space] ⇌ L-Alanine [cytosol] + Na+ [cytosol]. Alanine-Sodium symporter, encoded by BC5051 and BC2831 and BC0638 and BC5043.
- Zn2+ [cytosol] + H+ [extracellular space] + K+ [extracellular space] ⇌ Zn2+ [extracellular space] + H+ [cytosol] + K+ [cytosol]. ZN2t4, encoded by BC1701.
- H2O [cytosol] + ATP [cytosol] + Gly-Tyr [extracellular space] → ADP [cytosol] + Phosphate [cytosol] + H+ [cytosol] + Gly-Tyr [cytosol]. Gly-Try ABC transporters (EC 3.A.1.5.-), encoded by (BC1183 and BC0210 and BC0911 and BC0245) or (BC2327 and BC0819 and BC2221 and BC0909 and BC0208 and BC0243 and BC1181) or (BC0244 and BC0910 and BC1182 and BC0209) or (BC2884 and BC1185 and BC0859 and BC0211 and BC3586 and BC3585 and BC1179 and BC3584 and BC0907 and BC0216 and BC0215 and BC2848 and BC1794 and BC2026 and BC0241).
- H+ [cytosol] + Na+ [extracellular space] ⇌ H+ [extracellular space] + Na+ [cytosol]. Proton sodium antiport, encoded by (BC4739 and BC5041 and BC0838) or BC0694 or (BC0373 and BC0694).
- H+ [extracellular space] + BET [extracellular space] ⇌ H+ [cytosol] + BET [cytosol]. Glycine betaine transport via proton symport, reversible (EC 2.A.1.6.-), encoded by BC5238 and BC0555.
- Co2+ [cytosol] ⇌ Co2+ [extracellular space]. cobalt transport in/out via permease (no H+), encoded by BC2035 and BC4084 and BC3129.
- H2O [cytosol] + ATP [cytosol] + ARSENOBETAINE [extracellular space] → ADP [cytosol] + Phosphate [cytosol] + H+ [cytosol] + ARSENOBETAINE [cytosol]. arsenobetaine transport in via ABC system, encoded by BC2232 and BC2790 and BC2792 and BC2791 and BC2233.
- H2O [cytosol] + ATP [cytosol] + L-Methionine S-oxide [extracellular space] → ADP [cytosol] + Phosphate [cytosol] + H+ [cytosol] + L-Methionine S-oxide [cytosol]. L-methionine S-oxide transport via ABC system, encoded by BC4985 and BC4984 and BC0347 and BC0198 and BC0348 and BC4986 and BC0196.
- Cl- [cytosol] ⇌ Cl- [extracellular space]. chlorideion transport out via diffusion, encoded by BC5407.
- H2O [cytosol] + ATP [cytosol] + Ala-Leu [extracellular space] → ADP [cytosol] + Phosphate [cytosol] + H+ [cytosol] + Ala-Leu [cytosol]. oligopeptide-transporting ATPase (EC 3.6.3.23, 3.A.1.5.-), encoded by (BC1183 and BC0210 and BC0911 and BC0245) or (BC2327 and BC0819 and BC2221 and BC0909 and BC0208 and BC0243 and BC1181) or (BC0244 and BC0910 and BC1182 and BC0209) or (BC2884 and BC1185 and BC0859 and BC0211 and BC3586 and BC1179 and BC3584 and BC3585 and BC0907 and BC0215 and BC0216 and BC2848 and BC1794 and BC2026 and BC0241).
- H+ [extracellular space] + K+ [extracellular space] + Cd2+ [cytosol] ⇌ H+ [cytosol] + K+ [cytosol] + Cd2+ [extracellular space]. cadminum transport out via antiport, encoded by BC1701.
- H2O [cytosol] + ATP [cytosol] + L-Cysteate [extracellular space] → ADP [cytosol] + Phosphate [cytosol] + H+ [cytosol] + L-Cysteate [cytosol]. cysteate transport via ABC system, encoded by BC2911 and BC2910 and BC2912.
- D-Glucose [extracellular space] + H+ [cytosol] + D-Mannose [cytosol] ⇌ D-Glucose [cytosol] + H+ [extracellular space] + D-Mannose [extracellular space]. glucose/mannose:H+ permease, encoded by BC3233 and BC3234 and BC3235.
- H2O [cytosol] + ATP [cytosol] + gly-asp-L [extracellular space] → ADP [cytosol] + Phosphate [cytosol] + H+ [cytosol] + gly-asp-L [cytosol]. oligopeptide-transporting ATPase (EC 3.6.3.23), encoded by (BC0911 and BC1183 and BC0210 and BC0245) or (BC2327 and BC0819 and BC2221 and BC0909 and BC0208 and BC0243 and BC1181) or (BC0244 and BC0910 and BC1182 and BC0209) or (BC2884 and BC1185 and BC0859 and BC0211 and BC3586 and BC3585 and BC1179 and BC3584 and BC0907 and BC0216 and BC0215 and BC2848 and BC1794 and BC2026 and BC0241).
- H2O [cytosol] + ATP [cytosol] + Fe(III)dicitrate [extracellular space] → ADP [cytosol] + Phosphate [cytosol] + H+ [cytosol] + Fe(III)dicitrate [cytosol]. Fe(III)dicitrate-ABC transport (EC 3.6.3.34, 7.2.2.r), encoded by BC2208 and BC3466.
- H+ [extracellular space] + Nitrate [extracellular space] ⇌ H+ [cytosol] + Nitrate [cytosol]. nitrate transport in via proton symport, encoded by BC2128.
- H2O [cytosol] + ATP [cytosol] + MOPS [extracellular space] → ADP [cytosol] + Phosphate [cytosol] + H+ [cytosol] + MOPS [cytosol]. MOPS transport via ABC system, encoded by BC2911 and BC2910 and BC2912.
- H+ [extracellular space] + HYXN [extracellular space] ⇌ H+ [cytosol] + HYXN [cytosol]. Hypoxanthine ion-coupled transport, encoded by BC0769 and BC0689.
- H2O [cytosol] + ATP [cytosol] + gly-pro-L [extracellular space] → ADP [cytosol] + Phosphate [cytosol] + H+ [cytosol] + gly-pro-L [cytosol]. Dipeptide transport via ABC system (gly-pro-L) (EC 3.A.1.5.-), encoded by (BC1183 and BC0210 and BC0911 and BC0245) or (BC2327 and BC0819 and BC2221 and BC0909 and BC0208 and BC0243 and BC1181) or (BC0244 and BC0910 and BC1182 and BC0209) or (BC2884 and BC1185 and BC0859 and BC0211 and BC3586 and BC3585 and BC1179 and BC3584 and BC0907 and BC0216 and BC0215 and BC2848 and BC1794 and BC2026 and BC0241).
- Sulfate [extracellular space] + H+ [extracellular space] ⇌ Sulfate [cytosol] + H+ [cytosol]. sulfate transport in via proton symport (EC 2.A.53.-.-), encoded by BC0654 and BC0893.
- H2O [cytosol] + ATP [cytosol] + D-Ribose [cytosol] → ADP [cytosol] + Phosphate [cytosol] + H+ [cytosol] + D-Ribose [extracellular space]. D-ribose transport out via ABC system (EC 3.A.1.2.-), encoded by BC0661 and BC0662 and BC0663 and BC0767 and BC0766.
- H2O [cytosol] + ATP [cytosol] + Gly-Leu [extracellular space] → ADP [cytosol] + Phosphate [cytosol] + H+ [cytosol] + Gly-Leu [cytosol]. Gly-Leu ABC transporters (EC 3.A.1.5.-), encoded by (BC0911 and BC1183 and BC0210 and BC0245) or (BC2327 and BC0819 and BC2221 and BC0909 and BC0208 and BC0243 and BC1181) or (BC0244 and BC0910 and BC1182 and BC0209) or (BC2884 and BC1185 and BC0859 and BC0211 and BC3586 and BC3585 and BC3584 and BC1179 and BC0907 and BC0216 and BC0215 and BC2848 and BC1794 and BC2026 and BC0241).
- H2O [cytosol] + ATP [cytosol] + BIOT [extracellular space] → ADP [cytosol] + Phosphate [cytosol] + H+ [cytosol] + BIOT [cytosol]. Biotin ABC transporter, encoded by BC4917 and BC3629.
- O2 [extracellular space] ⇌ O2 [cytosol]. O2 transport via diffusion, no gene assigned.
- H+ [extracellular space] + Choline [extracellular space] ⇌ H+ [cytosol] + Choline [cytosol]. choline transport via proton symport, encoded by BC5443.
- H2O [cytosol] + ATP [cytosol] + gly-glu-L [extracellular space] → ADP [cytosol] + Phosphate [cytosol] + H+ [cytosol] + gly-glu-L [cytosol]. Dipeptide transport via ABC system (gly-glu), encoded by (BC1183 and BC0210 and BC0911 and BC0245) or (BC2327 and BC0819 and BC2221 and BC0909 and BC0208 and BC0243 and BC1181) or (BC0244 and BC0910 and BC1182 and BC0209) or (BC2884 and BC1185 and BC0859 and BC0211 and BC3586 and BC3585 and BC3584 and BC1179 and BC0907 and BC0216 and BC0215 and BC2848 and BC1794 and BC2026 and BC0241).
- H+ [extracellular space] + L-Valine [extracellular space] ⇌ H+ [cytosol] + L-Valine [cytosol]. L-valine transport in via proton symport, encoded by BC0685 and BC4550 and BC2047 and BC0820 and BC1441 and BC1836.
- H2O [cytosol] + ATP [cytosol] + Ala-Gln [extracellular space] → ADP [cytosol] + Phosphate [cytosol] + H+ [cytosol] + Ala-Gln [cytosol]. oligopeptide-transporting ATPase (EC 3.6.3.23, 3.A.1.5.-), encoded by (BC1183 and BC0210 and BC0911 and BC0245) or (BC2327 and BC0819 and BC2221 and BC0909 and BC0208 and BC0243 and BC1181) or (BC0244 and BC0910 and BC1182 and BC0209) or (BC2884 and BC1185 and BC0859 and BC0211 and BC3586 and BC1179 and BC3584 and BC3585 and BC0907 and BC0215 and BC0216 and BC2848 and BC1794 and BC2026 and BC0241).
- H+ [extracellular space] + Uracil [extracellular space] ⇌ H+ [cytosol] + Uracil [cytosol]. Uracil permease (EC 2.A.40.-.-), encoded by BC3890.
- H2O [cytosol] + ATP [cytosol] + met-L-ala-L [extracellular space] → ADP [cytosol] + Phosphate [cytosol] + H+ [cytosol] + met-L-ala-L [cytosol]. Dipeptide transport via ABC system (met-ala) (EC 3.A.1.5.-), encoded by (BC0911 and BC0210 and BC0245 and BC1183) or (BC2327 and BC0819 and BC2221 and BC0909 and BC0208 and BC0243 and BC1181) or (BC0244 and BC0910 and BC1182 and BC0209) or (BC2884 and BC1185 and BC0859 and BC0211 and BC3586 and BC1179 and BC3584 and BC3585 and BC0907 and BC0215 and BC0216 and BC2848 and BC1794 and BC2026 and BC0241).
- H2O [cytosol] + ATP [cytosol] + gly-asn-L [extracellular space] → ADP [cytosol] + Phosphate [cytosol] + H+ [cytosol] + gly-asn-L [cytosol]. Dipeptide transport via ABC system (gly-asn) (EC 3.A.1.5.-), encoded by (BC0911 and BC1183 and BC0210 and BC0245) or (BC2327 and BC0819 and BC2221 and BC0909 and BC0208 and BC0243 and BC1181) or (BC0244 and BC0910 and BC1182 and BC0209) or (BC2884 and BC1185 and BC0859 and BC0211 and BC3586 and BC3585 and BC3584 and BC1179 and BC0907 and BC0216 and BC0215 and BC2848 and BC1794 and BC2026 and BC0241).
- H2O [cytosol] + ATP [cytosol] + Ala-His [extracellular space] → ADP [cytosol] + Phosphate [cytosol] + H+ [cytosol] + Ala-His [cytosol]. oligopeptide-transporting ATPase (EC 3.6.3.23, 3.A.1.5.-), encoded by (BC1183 and BC0210 and BC0911 and BC0245) or (BC2327 and BC0819 and BC2221 and BC0909 and BC0208 and BC0243 and BC1181) or (BC0244 and BC0910 and BC1182 and BC0209) or (BC2884 and BC1185 and BC0859 and BC0211 and BC3586 and BC1179 and BC3584 and BC3585 and BC0907 and BC0215 and BC0216 and BC2848 and BC1794 and BC2026 and BC0241).
- CO2 [extracellular space] ⇌ CO2 [cytosol]. CO2 transporter via diffusion, no gene assigned.
- 4-Hydroxy-benzylalcohol [cytosol] → 4-Hydroxy-benzylalcohol [extracellular space]. transport of 4-hydroxybenzyl alcohol [extraorganism-cytosol](passive), no gene assigned.
- H2O [cytosol] + ATP [cytosol] + Cu2+ [extracellular space] → ADP [cytosol] + Phosphate [cytosol] + Cu2+ [cytosol] + H+ [cytosol]. Copper transport via ABC system, encoded by BC0453 and BC3730.
- H2O [cytosol] + ATP [cytosol] + Cu2+ [cytosol] → ADP [cytosol] + Phosphate [cytosol] + Cu2+ [extracellular space] + H+ [cytosol]. Copper-transporting ATPase (EC 3.6.3.-, 3.6.3.4, 3.A.3.-.-), encoded by BC0453 and BC3730.
- H2O [cytosol] + ATP [cytosol] + Mg [extracellular space] → ADP [cytosol] + Phosphate [cytosol] + H+ [cytosol] + Mg [cytosol]. Mg2+-importing ATPase (EC 3.6.3.2, 7.2.2.m), no gene assigned.
- Mg [cytosol] ⇌ Mg [extracellular space]. magnesium transport in/out via permease (no H+) (EC 1.A.35.-.-), encoded by BC2035 and BC4084 and BC3129.
- L-Proline [cytosol] ⇌ L-Proline [extracellular space]. EX_pro_L_e, encoded by BC3000.
- H+ [extracellular space] + L-Proline [extracellular space] ⇌ H+ [cytosol] + L-Proline [cytosol]. L-proline transport in via proton symport, encoded by BC3000.

Genes: BC4985, BC4984, BC0347, BC0198, BC0348, BC4986, BC0196, BC0453, BC3730, BC0688, BC5238, BC0555, BC0911, BC1183, BC0210, BC0245, BC2327, BC0819, BC2221, BC0909, BC0208, BC0243, BC1181, BC0244, BC0910, BC1182, BC0209, BC2884, BC1185, BC0859, BC0211, BC3586, BC1179, BC3584, BC3585, BC0907, BC0215, BC0216, BC2848, BC1794, BC2026, BC0241, BC1453, BC4048, BC0696, BC0697, BC0695, BC0698, BC0656, BC0685, BC4550, BC0820, BC1441, BC2047, BC1836, BC2175, BC1156, BC2911, BC2910, BC2912, BC3724, BC5224, BC4793, BC3979, BC1939, BC5225, BC1938, BC4792, BC4518, BC1940, BC1941, BC2980, BC0643, BC0699, BC3189, BC3398, BC0381, BC5382, BC3467, BC1739, BC1432, BC2232, BC2790, BC2792, BC2791, BC2233, BC5093, BC1570, BC4502, BC1482, BC2208, BC3466, BC3116, BC0661, BC0663, BC0767, BC0662, BC0766, BC5226, BC3463, BC4911, BC5051, BC2831, BC0638, BC5043, BC1701, BC3000, BC4739, BC5041, BC0838, BC0694, BC0373, BC2035, BC4084, BC3129, BC5407, BC3233, BC3234, BC3235, BC2128, BC0769, BC0689, BC0654, BC0893, BC3942, BC3943, BC3941, BC3944, BC4917, BC3629, BC5443, BC3890, BC1523, BC1524, BC1522